Biosynthesis of amino acids - Caldicellulosiruptor acetigenus I77R1B
KEGG pathway cki01230
Organism: Caldicellulosiruptor acetigenus I77R1B (Prokaryotes > Bacteria > other Bacillota > Caldicellulosiruptor)
The steps and any description are KEGG's general ones. This genome's genes are matched to them by orthology.
Class: Pathway map

This map presents a modular architecture of the biosynthesis pathways of twenty amino acids, which may be viewed as consisting of the core part and its extensions. The core part is the KEGG module for conversion of three-carbon compounds from glyceraldehyde-3P to pyruvate, together with the pathways around serine and glycine. This KEGG module is the most conserved one in the KEGG MODULE database and is found in almost all the completely sequenced genomes. The extensions are the pathways containing the reaction modules RM001, RM033, RM032, and RM002 for biosynthesis of branched-chain amino acids (left) and basic amino acids (bottom), and the pathways for biosynthesis of histidine and aromatic amino acids (top right). It is interesting to note that the so-called essential amino acids that cannot be synthesized in human and other organisms generally appear in these extensions. Furthermore, the bottom extension of basic amino acids appears to be most divergent containing multiple pathways for lysine biosynthesis and multiple gene sets for arginine biosynthesis.

Valine/isoleucine biosynthesis, pyruvate => valine / 2-oxobutanoate => isoleucine (module M00019, complete in this genome):
(1) Pyruvate => (S)-2-Acetolactate. (S)-2-Acetolactate + CO2 <=> 2 Pyruvate (R00226, EC 2.2.1.6). Catalysed by acetolactate synthase I/II/III large subunit: Calkr_1516, Calkr_1821; acetolactate synthase I/III small subunit: Calkr_1820.
(2) (S)-2-Acetolactate <=> 3-Hydroxy-3-methyl-2-oxobutanoic acid (R05071, EC 1.1.1.86). Catalysed by ketol-acid reductoisomerase: Calkr_1819.
(3) 3-Hydroxy-3-methyl-2-oxobutanoic acid => (R)-2,3-Dihydroxy-3-methylbutanoate. (R)-2,3-Dihydroxy-3-methylbutanoate + NADP+ <=> 3-Hydroxy-3-methyl-2-oxobutanoic acid + NADPH + H+ (R04440, EC 1.1.1.86). Catalysed by ketol-acid reductoisomerase: Calkr_1819.
- Alternative to steps 2-3: (S)-2-Acetolactate => (R)-2,3-Dihydroxy-3-methylbutanoate. (R)-2,3-Dihydroxy-3-methylbutanoate + NADP+ <=> (S)-2-Acetolactate + NADPH + H+ (R04439, EC 1.1.1.86). Catalysed by ketol-acid reductoisomerase: Calkr_1819.
(4) (R)-2,3-Dihydroxy-3-methylbutanoate => 3-Methyl-2-oxobutanoic acid. (R)-2,3-Dihydroxy-3-methylbutanoate <=> 3-Methyl-2-oxobutanoic acid + H2O (R04441, EC 4.2.1.9). Catalysed by dihydroxy-acid dehydratase: Calkr_1517.
(5) 3-Methyl-2-oxobutanoic acid <=> L-Valine. L-Valine + 2-Oxoglutarate <=> 3-Methyl-2-oxobutanoic acid + L-Glutamate (R01214, EC 2.6.1.42). Catalysed by branched-chain amino acid aminotransferase: Calkr_1518.
(6) New starting compound: 2-Oxobutanoate => (S)-2-Aceto-2-hydroxybutanoate. Pyruvate + 2-Oxobutanoate <=> (S)-2-Aceto-2-hydroxybutanoate + CO2 (R08648, EC 2.2.1.6). Catalysed by acetolactate synthase I/II/III large subunit: Calkr_1516, Calkr_1821; acetolactate synthase I/III small subunit: Calkr_1820.
(7) (S)-2-Aceto-2-hydroxybutanoate <=> (R)-3-Hydroxy-3-methyl-2-oxopentanoate (R05069, EC 1.1.1.86). Catalysed by ketol-acid reductoisomerase: Calkr_1819.
(8) (R)-3-Hydroxy-3-methyl-2-oxopentanoate => (R)-2,3-Dihydroxy-3-methylpentanoate. (R)-2,3-Dihydroxy-3-methylpentanoate + NADP+ <=> (R)-3-Hydroxy-3-methyl-2-oxopentanoate + NADPH + H+ (R05068, EC 1.1.1.86). Catalysed by ketol-acid reductoisomerase: Calkr_1819.
(9) (R)-2,3-Dihydroxy-3-methylpentanoate => (S)-3-Methyl-2-oxopentanoic acid. (R)-2,3-Dihydroxy-3-methylpentanoate <=> (S)-3-Methyl-2-oxopentanoic acid + H2O (R05070, EC 4.2.1.9). Catalysed by dihydroxy-acid dehydratase: Calkr_1517.
(10) (S)-3-Methyl-2-oxopentanoic acid <=> L-Isoleucine. L-Isoleucine + 2-Oxoglutarate <=> (S)-3-Methyl-2-oxopentanoic acid + L-Glutamate (R02199, EC 2.6.1.42). Catalysed by branched-chain amino acid aminotransferase: Calkr_1518.

Lysine biosynthesis, DAP aminotransferase pathway, aspartate => lysine (module M00527, complete in this genome):
(1) L-Aspartate => 4-Phospho-L-aspartate. ATP + L-Aspartate <=> ADP + 4-Phospho-L-aspartate (R00480, EC 2.7.2.4). Catalysed by aspartate kinase: Calkr_0742.
(2) 4-Phospho-L-aspartate => L-Aspartate 4-semialdehyde. L-Aspartate 4-semialdehyde + Orthophosphate + NADP+ <=> 4-Phospho-L-aspartate + NADPH + H+ (R02291, EC 1.2.1.11). Catalysed by aspartate-semialdehyde dehydrogenase: Calkr_1117.
(3) L-Aspartate 4-semialdehyde => (2S,4S)-4-Hydroxy-2,3,4,5-tetrahydrodipicolinate. L-Aspartate 4-semialdehyde + Pyruvate <=> (2S,4S)-4-Hydroxy-2,3,4,5-tetrahydrodipicolinate + H2O (R10147, EC 4.3.3.7). Catalysed by 4-hydroxy-tetrahydrodipicolinate synthase: Calkr_1116.
(4) (2S,4S)-4-Hydroxy-2,3,4,5-tetrahydrodipicolinate => 2,3,4,5-Tetrahydrodipicolinate. 2,3,4,5-Tetrahydrodipicolinate + NAD+ + H2O <=> (2S,4S)-4-Hydroxy-2,3,4,5-tetrahydrodipicolinate + NADH + H+ (R04198, EC 1.17.1.8). Catalysed by 4-hydroxy-tetrahydrodipicolinate reductase: Calkr_1115. Alternatively: 2,3,4,5-Tetrahydrodipicolinate + NADP+ + H2O <=> (2S,4S)-4-Hydroxy-2,3,4,5-tetrahydrodipicolinate + NADPH + H+ (R04199, EC 1.17.1.8). Catalysed by 4-hydroxy-tetrahydrodipicolinate reductase: Calkr_1115.
(5) 2,3,4,5-Tetrahydrodipicolinate => LL-2,6-Diaminoheptanedioate. LL-2,6-Diaminoheptanedioate + 2-Oxoglutarate <=> 2,3,4,5-Tetrahydrodipicolinate + L-Glutamate + H2O (R07613, EC 2.6.1.83). Catalysed by LL-diaminopimelate aminotransferase: Calkr_0553.
(6) LL-2,6-Diaminoheptanedioate <=> meso-2,6-Diaminoheptanedioate (R02735, EC 5.1.1.7). Catalysed by diaminopimelate epimerase: Calkr_0465.
(7) meso-2,6-Diaminoheptanedioate => L-Lysine. meso-2,6-Diaminoheptanedioate <=> L-Lysine + CO2 (R00451, EC 4.1.1.20). Catalysed by diaminopimelate decarboxylase: Calkr_1922.

Tryptophan biosynthesis, chorismate => tryptophan (module M00023, complete in this genome):
(1) Chorismate => Anthranilate. Chorismate + Ammonia <=> Anthranilate + Pyruvate + H2O (R00985, EC 4.1.3.27). Catalysed by anthranilate synthase component I: Calkr_1710; anthranilate synthase component II: Calkr_1709. Alternatively: Chorismate + L-Glutamine <=> Anthranilate + Pyruvate + L-Glutamate (R00986, EC 4.1.3.27). Catalysed by anthranilate synthase component I: Calkr_1710; anthranilate synthase component II: Calkr_1709.
(2) Anthranilate => N-(5-Phospho-D-ribosyl)anthranilate. N-(5-Phospho-D-ribosyl)anthranilate + Diphosphate <=> Anthranilate + 5-Phospho-alpha-D-ribose 1-diphosphate (R01073, EC 2.4.2.18). Catalysed by anthranilate phosphoribosyltransferase: Calkr_1708.
(3) N-(5-Phospho-D-ribosyl)anthranilate <=> 1-(2-Carboxyphenylamino)-1-deoxy-D-ribulose 5-phosphate (R03509, EC 5.3.1.24). Catalysed by phosphoribosylanthranilate isomerase: Calkr_1706.
(4) 1-(2-Carboxyphenylamino)-1-deoxy-D-ribulose 5-phosphate => Indoleglycerol phosphate. 1-(2-Carboxyphenylamino)-1-deoxy-D-ribulose 5-phosphate <=> Indoleglycerol phosphate + CO2 + H2O (R03508, EC 4.1.1.48). Catalysed by indole-3-glycerol phosphate synthase: Calkr_1707.
(5) Indoleglycerol phosphate => L-Tryptophan. L-Serine + Indoleglycerol phosphate <=> L-Tryptophan + D-Glyceraldehyde 3-phosphate + H2O (R02722, EC 4.2.1.20). Catalysed by tryptophan synthase alpha chain: Calkr_1704; tryptophan synthase beta chain: Calkr_1705.

Glycolysis, core module involving three-carbon compounds (module M00002, complete in this genome):
(1) Glycerone phosphate <=> D-Glyceraldehyde 3-phosphate. D-Glyceraldehyde 3-phosphate <=> Glycerone phosphate (R01015, EC 5.3.1.1). Catalysed by triosephosphate isomerase (TIM): Calkr_1391.
(2) D-Glyceraldehyde 3-phosphate <=> 3-Phospho-D-glyceroyl phosphate. D-Glyceraldehyde 3-phosphate + Orthophosphate + NAD+ <=> 3-Phospho-D-glyceroyl phosphate + NADH + H+ (R01061, EC 1.2.1.12). Catalysed by glyceraldehyde 3-phosphate dehydrogenase (phosphorylating): Calkr_1392.
(3) 3-Phospho-D-glyceroyl phosphate <=> 3-Phospho-D-glycerate. ATP + 3-Phospho-D-glycerate <=> ADP + 3-Phospho-D-glyceroyl phosphate (R01512, EC 2.7.2.3). Catalysed by phosphoglycerate kinase: Calkr_1391.
(4) 3-Phospho-D-glycerate <=> 2-Phospho-D-glycerate. 2-Phospho-D-glycerate <=> 3-Phospho-D-glycerate (R01518, EC 5.4.2.12). Catalysed by 2,3-bisphosphoglycerate-independent phosphoglycerate mutase: Calkr_1390, Calkr_2237.
(5) 2-Phospho-D-glycerate <=> Phosphoenolpyruvate. 2-Phospho-D-glycerate <=> Phosphoenolpyruvate + H2O (R00658, EC 4.2.1.11). Catalysed by enolase 1/2/3: Calkr_1389.
(6) Phosphoenolpyruvate => Pyruvate. ATP + Pyruvate <=> ADP + Phosphoenolpyruvate (R00200, EC 2.7.1.40). Catalysed by pyruvate kinase: Calkr_1247.

Threonine biosynthesis, aspartate => homoserine => threonine (module M00018, complete in this genome):
(1) L-Aspartate => 4-Phospho-L-aspartate. Reaction R00480 (Calkr_0742), as in step 1 of module M00527.
(2) 4-Phospho-L-aspartate => L-Aspartate 4-semialdehyde. Reaction R02291 (Calkr_1117), as in step 2 of module M00527.
(3) L-Aspartate 4-semialdehyde => L-Homoserine. L-Homoserine + NAD+ <=> L-Aspartate 4-semialdehyde + NADH + H+ (R01773, EC 1.1.1.3). Catalysed by homoserine dehydrogenase: Calkr_0744. Alternatively: L-Homoserine + NADP+ <=> L-Aspartate 4-semialdehyde + NADPH + H+ (R01775, EC 1.1.1.3). Catalysed by homoserine dehydrogenase: Calkr_0744.
(4) L-Homoserine => O-Phospho-L-homoserine. ATP + L-Homoserine <=> ADP + O-Phospho-L-homoserine (R01771, EC 2.7.1.39). Catalysed by homoserine kinase: Calkr_0743.
(5) O-Phospho-L-homoserine => L-Threonine. O-Phospho-L-homoserine + H2O <=> L-Threonine + Orthophosphate (R01466, EC 4.2.3.1). Catalysed by threonine synthase: Calkr_0613.

Pentose phosphate pathway, non-oxidative phase, fructose-6P => ribose-5P (module M00007, complete in this genome):
(1) D-Fructose 6-phosphate + D-Glyceraldehyde 3-phosphate <=> D-Erythrose 4-phosphate + D-Xylulose 5-phosphate (R01067, EC 2.2.1.1). Catalysed by transketolase: Calkr_0504, Calkr_0505, Calkr_2357.
(2) D-Erythrose 4-phosphate + D-Fructose 6-phosphate <=> Sedoheptulose 7-phosphate + D-Glyceraldehyde 3-phosphate. Sedoheptulose 7-phosphate + D-Glyceraldehyde 3-phosphate <=> D-Erythrose 4-phosphate + D-Fructose 6-phosphate (R08575, EC 2.2.1.2). Catalysed by transaldolase: Calkr_1474.
(3) Sedoheptulose 7-phosphate + D-Glyceraldehyde 3-phosphate <=> D-Ribose 5-phosphate + D-Xylulose 5-phosphate (R01641, EC 2.2.1.1). Catalysed by transketolase: Calkr_0504, Calkr_0505, Calkr_2357.
(4) D-Xylulose 5-phosphate <=> D-Ribulose 5-phosphate. D-Ribulose 5-phosphate <=> D-Xylulose 5-phosphate (R01529, EC 5.1.3.1). Catalysed by ribulose-phosphate 3-epimerase: Calkr_1036.
(5) D-Ribulose 5-phosphate <=> D-Ribose 5-phosphate. D-Ribose 5-phosphate <=> D-Ribulose 5-phosphate (R01056, EC 5.3.1.6). Catalysed by ribose 5-phosphate isomerase B: Calkr_0590.

Citrate cycle, first carbon oxidation, oxaloacetate => 2-oxoglutarate (module M00010, complete in this genome):
(1) Oxaloacetate + Acetyl-CoA => Citrate. Citrate + CoA <=> Acetyl-CoA + H2O + Oxaloacetate (R00351, EC 2.3.3.3). Catalysed by citrate (Re)-synthase: Calkr_1788, Calkr_1803, Calkr_2241.
(2) Citrate => Isocitrate. Citrate <=> cis-Aconitate + H2O (R01325, EC 4.2.1.3). Catalysed by aconitate hydratase: Calkr_1786. Then: Isocitrate <=> cis-Aconitate + H2O (R01900, EC 4.2.1.3). Catalysed by aconitate hydratase: Calkr_1786. Alternatively: Citrate <=> Isocitrate (R01324, EC 4.2.1.3). Catalysed by aconitate hydratase: Calkr_1786.
(3) Isocitrate => 2-Oxoglutarate. Isocitrate + NAD+ <=> 2-Oxoglutarate + CO2 + NADH + H+ (R00709, EC 1.1.1.41). Catalysed by isocitrate dehydrogenase (NAD+): Calkr_1785.

Proline biosynthesis, glutamate => proline (module M00015, complete in this genome):
(1) L-Glutamate => L-Glutamyl 5-phosphate. ATP + L-Glutamate <=> ADP + L-Glutamyl 5-phosphate (R00239, EC 2.7.2.11). Catalysed by glutamate 5-kinase: Calkr_1657.
(2) L-Glutamyl 5-phosphate => L-Glutamate 5-semialdehyde. L-Glutamate 5-semialdehyde + Orthophosphate + NADP+ <=> L-Glutamyl 5-phosphate + NADPH + H+ (R03313, EC 1.2.1.41). Catalysed by glutamate-5-semialdehyde dehydrogenase: Calkr_1656.
(3) L-Glutamate 5-semialdehyde => (S)-1-Pyrroline-5-carboxylate. L-Glutamate 5-semialdehyde <=> (S)-1-Pyrroline-5-carboxylate + H2O (R03314). Non-enzymatic.
(4) (S)-1-Pyrroline-5-carboxylate => L-Proline. L-Proline + NADP+ <=> (S)-1-Pyrroline-5-carboxylate + NADPH + H+ (R01251, EC 1.5.1.2). Catalysed by pyrroline-5-carboxylate reductase: Calkr_1326.

Arginine biosynthesis, ornithine => arginine (module M00844, complete in this genome):
(1) Carbamoyl phosphate + L-Ornithine => L-Citrulline. Carbamoyl phosphate + L-Ornithine <=> Orthophosphate + L-Citrulline (R01398, EC 2.1.3.3). Catalysed by ornithine carbamoyltransferase: Calkr_1572.
(2) L-Citrulline + L-Aspartate => N-(L-Arginino)succinate. ATP + L-Citrulline + L-Aspartate <=> AMP + Diphosphate + N-(L-Arginino)succinate (R01954, EC 6.3.4.5). Catalysed by argininosuccinate synthase: Calkr_1231.
(3) N-(L-Arginino)succinate => L-Arginine + Fumarate. N-(L-Arginino)succinate <=> Fumarate + L-Arginine (R01086, EC 4.3.2.1). Catalysed by argininosuccinate lyase: Calkr_1230.

Cysteine biosynthesis, serine => cysteine (module M00021, complete in this genome):
(1) L-Serine => O-Acetyl-L-serine. L-Serine + Acetyl-CoA <=> O-Acetyl-L-serine + CoA (R00586, EC 2.3.1.30). Catalysed by serine O-acetyltransferase: Calkr_2255.
(2) O-Acetyl-L-serine + Hydrogen sulfide => L-Cysteine. O-Acetyl-L-serine + Hydrogen sulfide <=> L-Cysteine + Acetate (R00897, EC 2.5.1.47). Catalysed by cysteine synthase: Calkr_1148, Calkr_1627.

Lysine biosynthesis, succinyl-DAP pathway, aspartate => lysine (module M00016, partly present):
(1) L-Aspartate => 4-Phospho-L-aspartate. Reaction R00480 (Calkr_0742), as in step 1 of module M00527.
(2) 4-Phospho-L-aspartate => L-Aspartate 4-semialdehyde. Reaction R02291 (Calkr_1117), as in step 2 of module M00527.
(3) L-Aspartate 4-semialdehyde => (2S,4S)-4-Hydroxy-2,3,4,5-tetrahydrodipicolinate. Reaction R10147 (Calkr_1116), as in step 3 of module M00527.
(4) (2S,4S)-4-Hydroxy-2,3,4,5-tetrahydrodipicolinate => 2,3,4,5-Tetrahydrodipicolinate. Reaction R04198 (Calkr_1115), as in step 4 of module M00527. Alternatively: Reaction R04199 (Calkr_1115), as in step 4 of module M00527.
(5) 2,3,4,5-Tetrahydrodipicolinate => N-Succinyl-2-L-amino-6-oxoheptanedioate. Reaction R04365. No gene is listed for this step.
(6) N-Succinyl-2-L-amino-6-oxoheptanedioate => N-Succinyl-LL-2,6-diaminoheptanedioate. N-Succinyl-LL-2,6-diaminoheptanedioate + 2-Oxoglutarate <=> N-Succinyl-2-L-amino-6-oxoheptanedioate + L-Glutamate (R04475, EC 2.6.1.17). Catalysed by acetylornithine/N-succinyldiaminopimelate aminotransferase: Calkr_0836.
(7) N-Succinyl-LL-2,6-diaminoheptanedioate => LL-2,6-Diaminoheptanedioate. N-Succinyl-LL-2,6-diaminoheptanedioate + H2O <=> Succinate + LL-2,6-Diaminoheptanedioate (R02734, EC 3.5.1.18). Catalysed by succinyl-diaminopimelate desuccinylase: Calkr_2231.
(8) LL-2,6-Diaminoheptanedioate => meso-2,6-Diaminoheptanedioate. Reaction R02735 (Calkr_0465), as in step 6 of module M00527.
(9) meso-2,6-Diaminoheptanedioate => L-Lysine. Reaction R00451 (Calkr_1922), as in step 7 of module M00527.

Methionine biosynthesis, aspartate => homoserine => methionine (module M00017, partly present):
(1) L-Aspartate => 4-Phospho-L-aspartate. Reaction R00480 (Calkr_0742), as in step 1 of module M00527.
(2) 4-Phospho-L-aspartate => L-Aspartate 4-semialdehyde. Reaction R02291 (Calkr_1117), as in step 2 of module M00527.
(3) L-Aspartate 4-semialdehyde => L-Homoserine. Reaction R01773 (Calkr_0744), as in step 3 of module M00018. Alternatively: Reaction R01775 (Calkr_0744), as in step 3 of module M00018.
(4) L-Homoserine => O-Succinyl-L-homoserine. Succinyl-CoA + L-Homoserine <=> CoA + O-Succinyl-L-homoserine (R01777, EC 2.3.1.46). Catalysed by homoserine O-acetyltransferase/O-succinyltransferase: Calkr_1106.
(5) O-Succinyl-L-homoserine => L-Cystathionine. Reaction R03260. No gene is listed for this step.
(6) From the product of step 3: L-Homoserine => O-Phospho-L-homoserine. Reaction R01771 (Calkr_0743), as in step 4 of module M00018.
(7) O-Phospho-L-homoserine => L-Cystathionine. Reaction R13363. No gene is listed for this step.
(8) L-Cystathionine => L-Homocysteine. Reaction R01286. No gene is listed for this step.
(9) L-Homocysteine => L-Methionine. 5-Methyltetrahydrofolate + L-Homocysteine <=> Tetrahydrofolate + L-Methionine (R00946, EC 2.1.1.13). Catalysed by 5-methyltetrahydrofolate--homocysteine methyltransferase: Calkr_1967; methionine synthase / methylenetetrahydrofolate reductase (NADH): Calkr_0285. Alternatively: 5-Methyltetrahydropteroyltri-L-glutamate + L-Homocysteine <=> Tetrahydropteroyltri-L-glutamate + L-Methionine (R04405, EC 2.1.1.14). Catalysed by 5-methyltetrahydropteroyltriglutamate--homocysteine methyltransferase: Calkr_2186.

Histidine biosynthesis, PRPP => histidine (module M00026, partly present):
(1) 5-Phospho-alpha-D-ribose 1-diphosphate => 1-(5-Phospho-D-ribosyl)-ATP. 1-(5-Phospho-D-ribosyl)-ATP + Diphosphate <=> ATP + 5-Phospho-alpha-D-ribose 1-diphosphate (R01071, EC 2.4.2.17). Catalysed by ATP phosphoribosyltransferase: Calkr_1464; ATP phosphoribosyltransferase regulatory subunit: Calkr_1465.
(2) 1-(5-Phospho-D-ribosyl)-ATP => Phosphoribosyl-AMP. 1-(5-Phospho-D-ribosyl)-ATP + H2O <=> Phosphoribosyl-AMP + Diphosphate (R04035, EC 3.6.1.31). Catalysed by phosphoribosyl-AMP cyclohydrolase / phosphoribosyl-ATP pyrophosphohydrolase: Calkr_1457.
(3) Phosphoribosyl-AMP => 5-(5-Phospho-D-ribosylaminoformimino)-1-(5-phosphoribosyl)-imidazole-4-carboxamide. Phosphoribosyl-AMP + H2O <=> 5-(5-Phospho-D-ribosylaminoformimino)-1-(5-phosphoribosyl)-imidazole-4-carboxamide (R04037, EC 3.5.4.19). Catalysed by phosphoribosyl-AMP cyclohydrolase / phosphoribosyl-ATP pyrophosphohydrolase: Calkr_1457.
(4) 5-(5-Phospho-D-ribosylaminoformimino)-1-(5-phosphoribosyl)-imidazole-4-carboxamide <=> N-(5'-Phospho-D-1'-ribulosylformimino)-5-amino-1-(5''-phospho-D-ribosyl)-4-imidazolecarboxamide (R04640, EC 5.3.1.16). Catalysed by phosphoribosylformimino-5-aminoimidazole carboxamide ribotide isomerase: Calkr_1459.
(5) N-(5'-Phospho-D-1'-ribulosylformimino)-5-amino-1-(5''-phospho-D-ribosyl)-4-imidazolecarboxamide => D-erythro-1-(Imidazol-4-yl)glycerol 3-phosphate. N-(5'-Phospho-D-1'-ribulosylformimino)-5-amino-1-(5''-phospho-D-ribosyl)-4-imidazolecarboxamide + L-Glutamine <=> D-erythro-1-(Imidazol-4-yl)glycerol 3-phosphate + 1-(5'-Phosphoribosyl)-5-amino-4-imidazolecarboxamide + L-Glutamate (R04558, EC 4.3.2.10). Catalysed by imidazole glycerol-phosphate synthase subunit HisF: Calkr_1458; imidazole glycerol-phosphate synthase subunit HisH: Calkr_1460.
(6) D-erythro-1-(Imidazol-4-yl)glycerol 3-phosphate => 3-(Imidazol-4-yl)-2-oxopropyl phosphate. Reaction R03457. No gene is listed for this step.
(7) 3-(Imidazol-4-yl)-2-oxopropyl phosphate => L-Histidinol phosphate. L-Histidinol phosphate + 2-Oxoglutarate <=> 3-(Imidazol-4-yl)-2-oxopropyl phosphate + L-Glutamate (R03243, EC 2.6.1.9). Catalysed by histidinol-phosphate aminotransferase: Calkr_1462, Calkr_1866.
(8) L-Histidinol phosphate => L-Histidinol. L-Histidinol phosphate + H2O <=> L-Histidinol + Orthophosphate (R03013, EC 3.1.3.15). Catalysed by histidinol-phosphatase (PHP family): Calkr_1725.
(9) L-Histidinol => L-Histidinal. L-Histidinol + NAD+ <=> L-Histidinal + NADH + H+ (R03012, EC 1.1.1.23). Catalysed by histidinol dehydrogenase: Calkr_1463.
(10) L-Histidinal => L-Histidine. L-Histidinal + H2O + NAD+ <=> L-Histidine + NADH + H+ (R01163, EC 1.1.1.23). Catalysed by histidinol dehydrogenase: Calkr_1463.

Shikimate pathway, phosphoenolpyruvate + erythrose-4P => chorismate (module M00022, partly present):
(1) Phosphoenolpyruvate + D-Erythrose 4-phosphate => 2-Dehydro-3-deoxy-D-arabino-heptonate 7-phosphate. Phosphoenolpyruvate + D-Erythrose 4-phosphate + H2O <=> 2-Dehydro-3-deoxy-D-arabino-heptonate 7-phosphate + Orthophosphate (R01826, EC 2.5.1.54). Catalysed by 3-deoxy-7-phosphoheptulonate synthase: Calkr_1867.
(2) 2-Dehydro-3-deoxy-D-arabino-heptonate 7-phosphate => 3-Dehydroquinate. 2-Dehydro-3-deoxy-D-arabino-heptonate 7-phosphate <=> 3-Dehydroquinate + Orthophosphate (R03083, EC 4.2.3.4). Catalysed by 3-dehydroquinate synthase: Calkr_1338.
(3) 3-Dehydroquinate => 3-Dehydroshikimate. 3-Dehydroquinate <=> 3-Dehydroshikimate + H2O (R03084, EC 4.2.1.10). Catalysed by 3-dehydroquinate dehydratase II: Calkr_1712.
(4) 3-Dehydroshikimate => Shikimate. Reaction R02413. No gene is listed for this step.
(5) Shikimate => Shikimate 3-phosphate. ATP + Shikimate <=> ADP + Shikimate 3-phosphate (R02412, EC 2.7.1.71). Catalysed by shikimate kinase: Calkr_1714.
(6) Shikimate 3-phosphate => 5-O-(1-Carboxyvinyl)-3-phosphoshikimate. Phosphoenolpyruvate + Shikimate 3-phosphate <=> Orthophosphate + 5-O-(1-Carboxyvinyl)-3-phosphoshikimate (R03460, EC 2.5.1.19). Catalysed by 3-phosphoshikimate 1-carboxyvinyltransferase: Calkr_1869.
(7) 5-O-(1-Carboxyvinyl)-3-phosphoshikimate => Chorismate. 5-O-(1-Carboxyvinyl)-3-phosphoshikimate <=> Chorismate + Orthophosphate (R01714, EC 4.2.3.5). Catalysed by chorismate synthase: Calkr_1262.

Arginine biosynthesis, glutamate => acetylcitrulline => arginine (module M00845, partly present):
(1) L-Glutamate => N-Acetyl-L-glutamate. Acetyl-CoA + L-Glutamate <=> CoA + N-Acetyl-L-glutamate (R00259, EC 2.3.1.1). Catalysed by N-acetylglutamate synthase: Calkr_0379.
(2) N-Acetyl-L-glutamate => N-Acetyl-L-glutamate 5-phosphate. ATP + N-Acetyl-L-glutamate <=> ADP + N-Acetyl-L-glutamate 5-phosphate (R02649, EC 2.7.2.8). Catalysed by acetylglutamate kinase: Calkr_1067.
(3) N-Acetyl-L-glutamate 5-phosphate => N-Acetyl-L-glutamate 5-semialdehyde. N-Acetyl-L-glutamate 5-semialdehyde + Orthophosphate + NADP+ <=> N-Acetyl-L-glutamate 5-phosphate + NADPH + H+ (R03443, EC 1.2.1.38). Catalysed by N-acetyl-gamma-glutamyl-phosphate reductase: Calkr_1068.
(4) N-Acetyl-L-glutamate 5-semialdehyde => N-Acetylornithine. N-Acetylornithine + 2-Oxoglutarate <=> N-Acetyl-L-glutamate 5-semialdehyde + L-Glutamate (R02283, EC 2.6.1.11). Catalysed by acetylornithine/N-succinyldiaminopimelate aminotransferase: Calkr_0836.
(5) N-Acetylornithine + Carbamoyl phosphate => N-Acetyl-L-citrulline. Reaction R07245. No gene is listed for this step.
(6) N-Acetyl-L-citrulline => L-Citrulline. Reaction R09107. No gene is listed for this step.
(7) L-Citrulline + L-Aspartate => N-(L-Arginino)succinate. Reaction R01954 (Calkr_1231), as in step 2 of module M00844.
(8) N-(L-Arginino)succinate => L-Arginine + Fumarate. Reaction R01086 (Calkr_1230), as in step 3 of module M00844.

Phenylalanine biosynthesis, chorismate => phenylpyruvate => phenylalanine (module M00024, partly present):
(1) Chorismate <=> Prephenate (R01715, EC 5.4.99.5). Catalysed by chorismate mutase: Calkr_1311; chorismate mutase: Calkr_0745.
(2) Prephenate => Phenylpyruvate. Prephenate <=> Phenylpyruvate + H2O + CO2 (R01373, EC 4.2.1.51). Catalysed by prephenate dehydratase: Calkr_0646.
(3) Phenylpyruvate => L-Phenylalanine. L-Phenylalanine + 2-Oxoglutarate <=> Phenylpyruvate + L-Glutamate (R00694, EC 2.6.1.1, 2.6.1.9). Catalysed by aspartate aminotransferase: Calkr_1109; histidinol-phosphate aminotransferase: Calkr_1462, Calkr_1866.

Tyrosine biosynthesis, chorismate => HPP => tyrosine (module M00025, partly present):
(1) Chorismate => Prephenate. Reaction R01715 (Calkr_1311, Calkr_0745), as in step 1 of module M00024.
(2) Prephenate => 3-(4-Hydroxyphenyl)pyruvate. Prephenate + NAD+ <=> 3-(4-Hydroxyphenyl)pyruvate + CO2 + NADH + H+ (R01728, EC 1.3.1.12). Catalysed by prephenate dehydrogenase: Calkr_1868.
(3) 3-(4-Hydroxyphenyl)pyruvate => L-Tyrosine. L-Tyrosine + 2-Oxoglutarate <=> 3-(4-Hydroxyphenyl)pyruvate + L-Glutamate (R00734, EC 2.6.1.1, 2.6.1.9). Catalysed by aspartate aminotransferase: Calkr_1109; histidinol-phosphate aminotransferase: Calkr_1462, Calkr_1866.

Isoleucine biosynthesis, pyruvate => 2-oxobutanoate (module M00535, partly present):
(1) Pyruvate => (R)-2-Methylmalate. Reaction R07399. No gene is listed for this step.
(2) (R)-2-Methylmalate => 2-Methylmaleate. (R)-2-Methylmalate <=> 2-Methylmaleate + H2O (R03896, EC 4.2.1.35). Catalysed by 3-isopropylmalate/(R)-2-methylmalate dehydratase large subunit: Calkr_0483; 3-isopropylmalate/(R)-2-methylmalate dehydratase small subunit: Calkr_0484.
(3) 2-Methylmaleate => D-erythro-3-Methylmalate. 2-Methylmaleate + H2O <=> D-erythro-3-Methylmalate (R03898, EC 4.2.1.35). Catalysed by 3-isopropylmalate/(R)-2-methylmalate dehydratase large subunit: Calkr_0483; 3-isopropylmalate/(R)-2-methylmalate dehydratase small subunit: Calkr_0484.
(4) D-erythro-3-Methylmalate => 2-Oxobutanoate. 2-Oxobutanoate + CO2 + NADH + H+ <=> D-erythro-3-Methylmalate + NAD+ (R00994, EC 1.1.1.85). Catalysed by 3-isopropylmalate dehydrogenase: Calkr_0485.

Serine biosynthesis, glycerate-3P => serine (module M00020, partly present):
(1) 3-Phospho-D-glycerate <=> 3-Phosphonooxypyruvate. 3-Phospho-D-glycerate + NAD+ <=> 3-Phosphonooxypyruvate + NADH + H+ (R01513, EC 1.1.1.95). Catalysed by D-3-phosphoglycerate dehydrogenase / 2-oxoglutarate reductase: Calkr_0457.
(2) 3-Phosphonooxypyruvate <=> O-Phospho-L-serine. Reaction R04173. No gene is listed for this step.
(3) O-Phospho-L-serine => L-Serine. O-Phospho-L-serine + H2O <=> L-Serine + Orthophosphate (R00582, EC 3.1.3.3). Catalysed by phosphoserine phosphatase: Calkr_1309.

Formaldehyde assimilation, ribulose monophosphate pathway (module M00345, partly present):
(1) D-Ribulose 5-phosphate + Formaldehyde <=> D-arabino-Hex-3-ulose 6-phosphate. Reaction R05338. No gene is listed for this step.
(2) D-arabino-Hex-3-ulose 6-phosphate <=> D-Fructose 6-phosphate. Reaction R05339. No gene is listed for this step.
(3) D-Fructose 6-phosphate <=> D-Fructose 1,6-bisphosphate. ATP + D-Fructose 6-phosphate <=> ADP + D-Fructose 1,6-bisphosphate (R00756, EC 2.7.1.11). Catalysed by 6-phosphofructokinase 1: Calkr_1246; ATP-dependent phosphofructokinase / diphosphate-dependent phosphofructokinase: Calkr_0849.
(4) D-Fructose 1,6-bisphosphate <=> D-Glyceraldehyde 3-phosphate. D-Fructose 1,6-bisphosphate <=> Glycerone phosphate + D-Glyceraldehyde 3-phosphate (R01068, EC 4.1.2.13). Catalysed by fructose-bisphosphate aldolase, class II: Calkr_0575, Calkr_1985.

Further reactions:
- L-Methionine => S-Adenosyl-L-methionine. Orthophosphate + Diphosphate + S-Adenosyl-L-methionine <=> ATP + L-Methionine + H2O (R00177, EC 2.5.1.6). Catalysed by S-adenosylmethionine synthetase: Calkr_1508.
- S-Adenosyl-L-homocysteine => S-Ribosyl-L-homocysteine. S-Adenosyl-L-homocysteine + H2O <=> S-Ribosyl-L-homocysteine + Adenine (R00194, EC 3.2.2.9). Catalysed by adenosylhomocysteine nucleosidase: Calkr_1164.
- L-Arogenate => L-Phenylalanine. L-Arogenate <=> L-Phenylalanine + H2O + CO2 (R00691, EC 4.2.1.51). Catalysed by prephenate dehydratase: Calkr_0646.
- D-Ribose 5-phosphate => 5-Phospho-alpha-D-ribose 1-diphosphate. ATP + D-Ribose 5-phosphate <=> AMP + 5-Phospho-alpha-D-ribose 1-diphosphate (R01049, EC 2.7.6.1). Catalysed by ribose-phosphate pyrophosphokinase: Calkr_0594.
- 3-Methyl-2-oxobutanoic acid => alpha-Isopropylmalate. alpha-Isopropylmalate + CoA <=> Acetyl-CoA + 3-Methyl-2-oxobutanoic acid + H2O (R01213, EC 2.3.3.13). Catalysed by 2-isopropylmalate synthase: Calkr_1817, Calkr_1818.
- alpha-Isopropylmalate => (2R,3S)-3-Isopropylmalate. (2R,3S)-3-Isopropylmalate <=> alpha-Isopropylmalate (R10170, EC 4.2.1.33). Catalysed by 3-isopropylmalate/(R)-2-methylmalate dehydratase large subunit: Calkr_0483; 3-isopropylmalate/(R)-2-methylmalate dehydratase small subunit: Calkr_0484.
- (2R,3S)-3-Isopropylmalate => 4-Methyl-2-oxopentanoate. (2R,3S)-3-Isopropylmalate + NAD+ <=> 4-Methyl-2-oxopentanoate + CO2 + NADH + H+ (R10052, EC 1.1.1.85). Catalysed by 3-isopropylmalate dehydrogenase: Calkr_0485.
- L-Aspartate <=> Oxaloacetate. L-Aspartate + 2-Oxoglutarate <=> Oxaloacetate + L-Glutamate (R00355, EC 2.6.1.1). Catalysed by aspartate aminotransferase: Calkr_1109.
- L-Aspartate => L-Asparagine. ATP + L-Aspartate + L-Glutamine + H2O <=> AMP + Diphosphate + L-Asparagine + L-Glutamate (R00578, EC 6.3.5.4). Catalysed by asparagine synthase (glutamine-hydrolysing): Calkr_1569.
- L-Glutamate => L-Glutamine. ATP + L-Glutamate + Ammonia <=> ADP + Orthophosphate + L-Glutamine (R00253, EC 6.3.1.2). Catalysed by glutamine synthetase: Calkr_0601.
- L-Glutamine => L-Glutamate. 2 L-Glutamate + NADP+ <=> L-Glutamine + 2-Oxoglutarate + NADPH + H+ (R00114, EC 1.4.1.13). Catalysed by glutamate synthase (NADPH) small chain: Calkr_0602.
- Glycine <=> L-Serine. 5,10-Methylenetetrahydrofolate + Glycine + H2O <=> Tetrahydrofolate + L-Serine (R00945, EC 2.1.2.1). Catalysed by glycine hydroxymethyltransferase: Calkr_1049.
- (S)-1-Pyrroline-5-carboxylate => L-Proline. L-Proline + NAD+ <=> (S)-1-Pyrroline-5-carboxylate + NADH + H+ (R01248, EC 1.5.1.2). Catalysed by pyrroline-5-carboxylate reductase: Calkr_1326.
- O-Phospho-L-serine => L-Cysteine. O-Phospho-L-serine + Hydrogen sulfide <=> L-Cysteine + Orthophosphate (R07274, EC 2.5.1.47). Catalysed by cysteine synthase: Calkr_1148, Calkr_1627.
- L-Histidinol => L-Histidine. L-Histidinol + 2 NAD+ + H2O <=> L-Histidine + 2 NADH + 2 H+ (R01158, EC 1.1.1.23). Catalysed by histidinol dehydrogenase: Calkr_1463.
- L-Leucine <=> 4-Methyl-2-oxopentanoate. L-Leucine + 2-Oxoglutarate <=> 4-Methyl-2-oxopentanoate + L-Glutamate (R01090, EC 2.6.1.42). Catalysed by branched-chain amino acid aminotransferase: Calkr_1518.

Modules complete in this genome:
- Lysine biosynthesis, DAP aminotransferase pathway, aspartate => lysine (M00527)
- Valine/isoleucine biosynthesis, pyruvate => valine / 2-oxobutanoate => isoleucine (M00019)
- Cysteine biosynthesis, serine => cysteine (M00021)
- Tryptophan biosynthesis, chorismate => tryptophan (M00023)
- Citrate cycle, first carbon oxidation, oxaloacetate => 2-oxoglutarate (M00010)
- Glycolysis, core module involving three-carbon compounds (M00002)
- PRPP biosynthesis, ribose-5P => PRPP (M00005)
- Pentose phosphate pathway, non-oxidative phase, fructose-6P => ribose-5P (M00007)
- Proline biosynthesis, glutamate => proline (M00015)
- Threonine biosynthesis, aspartate => homoserine => threonine (M00018)
- Leucine biosynthesis, 2-oxoisovalerate => 2-oxoisocaproate (M00432)
- Arginine biosynthesis, ornithine => arginine (M00844)
